# Butanoate metabolism - Synechocystis sp. PCC 6803 GT-I
KEGG pathway syt00650
Organism: Synechocystis sp. PCC 6803 GT-I (Prokaryotes > Bacteria > Cyanobacteriota > Synechocystis)
Genes are placed on KEGG's reference pathway by orthology. The organism may not use every step.
Class: Metabolism > Carbohydrate metabolism

[GABA (gamma-Aminobutyrate) shunt (module M00027, partly present)]
(1) L-Glutamate => 4-Aminobutanoate. L-Glutamate <=> 4-Aminobutanoate + CO2 (R00261, EC 4.1.1.15). Catalysed by glutamate decarboxylase: gad (SYNGTI_0488).
(2) 4-Aminobutanoate <=> Succinate semialdehyde. Reaction R01648 or R10178. No gene is listed for this step.
(3) Succinate semialdehyde => Succinate. Succinate semialdehyde + NAD+ + H2O <=> Succinate + NADH + H+ (R00713, EC 1.2.1.16). Catalysed by succinate-semialdehyde dehydrogenase / glutarate-semialdehyde dehydrogenase: gabD (SYNGTI_2125). Alternatively: Succinate semialdehyde + NADP+ + H2O <=> Succinate + NADPH + H+ (R00714, EC 1.2.1.16, 1.2.1.79). Catalysed by succinate-semialdehyde dehydrogenase / glutarate-semialdehyde dehydrogenase: gabD.

[Further reactions]
- Acetyl-CoA <=> Acetoacetyl-CoA. 2 Acetyl-CoA <=> CoA + Acetoacetyl-CoA (R00238, EC 2.3.1.9). Catalysed by acetyl-CoA C-acetyltransferase: thl (SYNGTI_1306).
- Succinate <=> Fumarate. Quinone + Succinate <=> Hydroquinone + Fumarate (R02164, EC 1.3.5.1). Catalysed by succinate dehydrogenase flavoprotein subunit: frdA (SYNGTI_0945); succinate dehydrogenase iron-sulfur subunit: sdhB (SYNGTI_2570), sdhB (SYNGTI_1195); succinate dehydrogenase cytochrome b subunit: hdrB (SYNGTI_2456).
- Pyruvate => (S)-2-Acetolactate. (S)-2-Acetolactate + CO2 <=> 2 Pyruvate (R00226, EC 2.2.1.6). Catalysed by acetolactate synthase I/II/III large subunit: ilvG (SYNGTI_1401), ilvB (SYNGTI_1408); acetolactate synthase I/III small subunit: ilvN (SYNGTI_2311).
- Pyruvate => Acetyl-CoA. 2 Reduced ferredoxin + Acetyl-CoA + CO2 + 2 H+ <=> 2 Oxidized ferredoxin + Pyruvate + CoA (R01196, EC 1.2.7.1). Catalysed by pyruvate-ferredoxin/flavodoxin oxidoreductase: nifJ (SYNGTI_2810).
- (R)-3-Hydroxybutanoyl-CoA <=> Acetoacetyl-CoA. (R)-3-Hydroxybutanoyl-CoA + NADP+ <=> Acetoacetyl-CoA + NADPH + H+ (R01977, EC 1.1.1.36). Catalysed by acetoacetyl-CoA reductase: fabG (SYNGTI_1307).
- (R)-3-Hydroxybutanoyl-CoA <=> Poly-beta-hydroxybutyrate. n (R)-3-Hydroxybutanoyl-CoA <=> Poly-beta-hydroxybutyrate + n CoA (R04254, EC 2.3.1.304). Catalysed by poly[(R)-3-hydroxyalkanoate] polymerase subunit PhaC: phbC (SYNGTI_0856); poly[(R)-3-hydroxyalkanoate] polymerase subunit PhaE: slr1829 (SYNGTI_0855).
